Biopterin metabolism in Homo sapiens
Subsystem of m1GEM (ssbio/Alveolar-Macrophage), a genome-scale metabolic model of Homo sapiens. It holds 26 reactions and 10 genes.

reaction | equation | compartment | EC | gene rule | PMID
GTP 7,8-8,9-dihydrolase | GTP + H2O -> 6-[(1S,2R)-1,2-dihydroxy-3-triphosphooxypropyl]-7,8-dihydropterin + formate + H+ | cytosol | 3.5.4.16 | GCH1 | 10727395
2-amino-4-hydroxy-6-(erythro-1,2,3-trihydroxypropyl) dihydropteridine triphosphate lyase | 6-[(1S,2R)-1,2-dihydroxy-3-triphosphooxypropyl]-7,8-dihydropterin -> 6-pyruvoyltetrahydropterin + triphosphate | cytosol | 4.2.3.12 | PTS | 7493990
tetrahydrobiopterin:NADP+ oxidoreductase (6-pyruvoyltetrahydropterin-forming) | 6-pyruvoyltetrahydropterin + 2 H+ + 2 NADPH <-> 2 NADP+ + tetrahydrobiopterin | cytosol | 1.1.1.153 | SPR | -
5,6,7,8-tetrahydrobiopterin:NADP+ oxidoreductase | dihydrobiopterin + H+ + NADPH <-> NADP+ + tetrahydrobiopterin | cytosol | 1.5.1.34 | QDPR | 7317032
L-Tryptophan, Tetrahydrobiopterin:Oxygen Oxidoreductase (5-Hydroxylating) | O2 + tetrahydrobiopterin + tryptophan -> 5-hydroxy-L-tryptophan + dihydrobiopterin + H2O | cytosol | 1.14.16.4 | TPH1 | -
6-Lactoyl-5,6,7,8-tetrahydropterin:NADP+ 2'-oxidoreductase | 6-pyruvoyltetrahydropterin + H+ + NADPH -> 6-lactoyl-5,6,7,8-tetrahydropterin + NADP+ | cytosol | 1.1.1.153, 1.1.1.220 | SPR | 1883349, 2511841
tetrahydrobiopterin:NADP+ oxidoreductase | 6-lactoyl-5,6,7,8-tetrahydropterin + H+ + NADPH -> NADP+ + tetrahydrobiopterin | cytosol | 1.1.1.153 | SPR | 1883349
7,8-dihydroneopterin-3'-triphosphate phosphohydrolase (alkaline optimum) | 6-[(1S,2R)-1,2-dihydroxy-3-triphosphooxypropyl]-7,8-dihydropterin + 3 H2O -> dihydroneopterin + 2 H+ + 3 Pi | cytosol | 3.1.3.1 | ALPL or ALPP or ALPG or ALPI | 1730777
2-amino-4-hydroxy-6-(erythro-1,2,3-trihydroxypropyl) dihydropteridine triphosphate hydrolase | 2,5-diamino-6-(5-triphosphoryl-3,4-trihydroxy-2-oxopentyl)-amino-4-oxopyrimidine <-> 6-[(1S,2R)-1,2-dihydroxy-3-triphosphooxypropyl]-7,8-dihydropterin + H2O | cytosol | 3.5.4.16 | GCH1 | 10727395
formamidopyrimidine nucleoside triphosphate amidohydrolase | 2,5-diaminopyrimidine nucleoside triphosphate + formate + H+ <-> formamidopyrimidine nucleoside triphosphate + H2O | cytosol | 3.5.4.16 | GCH1 | 10727395
GTP 7,8-8,9-dihydrolase | GTP + H2O -> 6-[(1S,2R)-1,2-dihydroxy-3-triphosphooxypropyl]-7,8-dihydropterin + formate + H+ | nucleus | 3.5.4.16 | GCH1 | 10727395
2-amino-4-hydroxy-6-(erythro-1,2,3-trihydroxypropyl) dihydropteridine triphosphate hydrolase | 2,5-diamino-6-(5-triphosphoryl-3,4-trihydroxy-2-oxopentyl)-amino-4-oxopyrimidine <-> 6-[(1S,2R)-1,2-dihydroxy-3-triphosphooxypropyl]-7,8-dihydropterin + H2O | nucleus | 3.5.4.16 | GCH1 | 10727395
2-amino-4-hydroxy-6-(erythro-1,2,3-trihydroxypropyl) dihydropteridine triphosphate lyase | 6-[(1S,2R)-1,2-dihydroxy-3-triphosphooxypropyl]-7,8-dihydropterin -> 6-pyruvoyltetrahydropterin + triphosphate | nucleus | 4.2.3.12 | PTS | -
tetrahydrobiopterin:NADP+ oxidoreductase (6-pyruvoyltetrahydropterin-forming) | 6-pyruvoyltetrahydropterin + 2 H+ + 2 NADPH -> 2 NADP+ + tetrahydrobiopterin | nucleus | 1.1.1.153 | SPR | -
formamidopyrimidine nucleoside triphosphate amidohydrolase | 2,5-diaminopyrimidine nucleoside triphosphate + formate + H+ <-> formamidopyrimidine nucleoside triphosphate + H2O | nucleus | 3.5.4.16 | GCH1 | 10727395
GTP 8,9-hydrolase | GTP + H2O -> formamidopyrimidine nucleoside triphosphate | cytosol | 3.5.4.16 | GCH1 | 10727395
GTP 8,9-hydrolase | GTP + H2O -> formamidopyrimidine nucleoside triphosphate | nucleus | 3.5.4.16 | GCH1 | 10727395
MAR04539 | 4alpha-hydroxytetrahydrobiopterin <-> H2O + O2-4a-cyclic-tetrahydrobiopterin | cytosol | 4.2.1.96 | PCBD1 | 10727395, 8921004
MAR04541 | O2-4a-cyclic-tetrahydrobiopterin <-> quinonoid dihydrobiopterin | cytosol | 4.2.1.96 | PCBD1 | -
4a-hydroxytetrahydrobiopterin hydro-lyase | 4alpha-hydroxytetrahydrobiopterin <-> H2O + quinonoid dihydrobiopterin | cytosol | 4.2.1.96 | PCBD1 | 1988938, 1355046, 10727395
MAR04540 | 4alpha-hydroxytetrahydrobiopterin <-> H2O + O2-4a-cyclic-tetrahydrobiopterin | nucleus | 4.2.1.96 | PCBD1 | 10727395, 8921004
MAR04542 | O2-4a-cyclic-tetrahydrobiopterin <-> quinonoid dihydrobiopterin | nucleus | 4.2.1.96 | PCBD1 | 8921004
4a-hydroxytetrahydrobiopterin hydro-lyase | 4alpha-hydroxytetrahydrobiopterin <-> H2O + quinonoid dihydrobiopterin | nucleus | 4.2.1.96 | PCBD1 | 1988938, 1355046, 10727395
2,5-diaminopyrimidine nucleoside triphosphate mutase | 2,5-diamino-6-(5-triphosphoryl-3,4-trihydroxy-2-oxopentyl)-amino-4-oxopyrimidine <-> 2,5-diaminopyrimidine nucleoside triphosphate | cytosol | 3.5.4.16 | GCH1 | 10727395
2,5-diaminopyrimidine nucleoside triphosphate mutase | 2,5-diamino-6-(5-triphosphoryl-3,4-trihydroxy-2-oxopentyl)-amino-4-oxopyrimidine <-> 2,5-diaminopyrimidine nucleoside triphosphate | nucleus | 3.5.4.16 | GCH1 | 10727395
4a-hydroxytetrahydrobiopterin hydro-lyase | 4alpha-hydroxytetrahydrobiopterin -> dihydrobiopterin + H2O | cytosol | 4.2.1.96 | PCBD1 | -

Genes: GCH1, PTS, SPR, QDPR, PCBD1, ALPL, ALPP, ALPG, ALPI, TPH1